Biotin metabolism in Brevibacillus brevis (strain 47 / JCM 6285 / NBRC 100599)
Subsystem of Path2Models BMID000000140678, a genome-scale metabolic model of Brevibacillus brevis (strain 47 / JCM 6285 / NBRC 100599). It holds 18 reactions and 23 genes.
The model assigns no subsystems; reactions are grouped by the KEGG pathway of their KEGG reaction, so a group may be only a fragment of its pathway. Arrows are two-way because the pipeline did not curate directions.

1. Biotinyl-5'-AMP:apo-[carboxylase] ligase (AMP-forming) (MNXR48741_i), EC 6.3.4.10, 6.3.4.11, 6.3.4.15, 6.3.4.9
   H(+) + AMP + Holo-[carboxylase] ⇌ biotinyl-5'-AMP + Apo-[carboxylase]  (intracellular)
   Genes: BBR47_25010

2. biotin:CoA ligase (AMP-forming) (MNXR934_i), EC 6.2.1.11, 6.3.4.10, 6.3.4.11, 6.3.4.15, 6.3.4.9
   H(+) + ATP + biotin ⇌ diphosphate(3-) + biotinyl-5'-AMP  (intracellular)
   Genes: BBR47_25010

3. 6-Carboxyhyxanoate:CoA ligase (AMP-forming) (MNXR1141_i), EC 6.2.1.14
   diphosphate(3-) + AMP + pimeloyl-CoA(5-) ⇌ CoA + pimelate(2-) + ATP  (intracellular)
   Genes: MetaCyc_GHYS_5634_MONOMER

4. 7,8-Diaminononanoate:carbon-dioxide cyclo-ligase (MNXR1455_i), EC 6.3.3.3
   3 H(+) + dethiobiotin(1-) + ADP + phosphate ⇌ 7,8-diaminononanoate cation + CO(2) + ATP  (intracellular)
   Genes: BBR47_54630 or MetaCyc_GHYS_5636_MONOMER

5. 6-Carboxyhexanoyl-CoA:L-alanine C-carboxyhexanoyltransferase (decarboxylating) (MNXR733_i), EC 2.3.1.47
   H(+) + L-alanine zwitterion + pimeloyl-CoA(5-) ⇌ 8-amino-7-oxononanoic acid zwitterion + CoA + CO(2)  (intracellular)
   Genes: BBR47_54610 or MetaCyc_GHYS_5634_MONOMER

6. S-Adenosyl-L-methionine:8-amino-7-oxononanoate aminotransferase (MNXR700_i), EC 2.6.1.62
   8-amino-7-oxononanoic acid zwitterion + S-adenosyl-L-methionine ⇌ 7,8-diaminononanoate cation + S-adenosyl-4-methylthio-2-oxobutanoate  (intracellular)
   Genes: BBR47_54640 or MetaCyc_GHYS_5637_MONOMER

7. RXN-11484.c (MNXR61376_i), EC 2.3.1.47
   8-amino-7-oxononanoic acid zwitterion + CO(2) + holo-[acyl-carrier protein] ⇌ Pimelyl-[acyl-carrier protein] + L-alanine zwitterion  (intracellular)
   Genes: BBR47_54610

8. pimelyl-[acyl-carrier protein] methyl ester hydrolase (MNXR9407_i), EC 3.1.1.85
   Pimelyl-[acyl-carrier protein] + methanol ⇌ Pimelyl-[acyl-carrier protein] methyl ester + H2O  (intracellular)
   Genes: BBR47_54600

9. pimelyl-[acyl-carrier protein]-methyl-ester:NADP+ oxidoreductase (MNXR61374_i), EC 1.3.1.10
   H(+) + NADPH + Enoylpimeloyl-[acp] methyl ester ⇌ Pimelyl-[acyl-carrier protein] methyl ester + NADP(+)  (intracellular)
   Genes: BBR47_40230

10. 3-hydroxyglutaryl-[acp]-methyl-ester:NADP+ oxidoreductase (MNXR61368_i), EC 1.1.1.100
   H(+) + NADPH + 3-Ketoglutaryl-[acp] methyl ester ⇌ NADP(+) + 3-Hydroxyglutaryl-[acp] methyl ester  (intracellular)
   Genes: BBR47_11710 or BBR47_15800 or BBR47_22080 or BBR47_25270 or BBR47_27240 or BBR47_30550 or BBR47_34040 or BBR47_36250 or BBR47_56470

11. 3-hydroxyglutaryl-[acp]-methyl-ester hydro-lyase (MNXR61369_i), EC 4.2.1.59
   H2O + Enoylglutaryl-[acp] methyl ester ⇌ 3-Hydroxyglutaryl-[acp] methyl ester  (intracellular)
   Genes: BBR47_54220

12. glutaryl-[acp]-methyl-ester:NADP+ oxidoreductase (MNXR61370_i), EC 1.3.1.10
   H(+) + NADPH + Enoylglutaryl-[acp] methyl ester ⇌ NADP(+) + Glutaryl-[acp] methyl ester  (intracellular)
   Genes: BBR47_40230

13. glutaryl-[acp]-methyl-ester:malonyl-[acyl-carrier protein] C-acyltransferase (decarboxylating) (MNXR61371_i), EC 2.3.1.179, 2.3.1.41
   CO(2) + holo-[acyl-carrier protein] + 3-Ketopimeloyl-[acp] methyl ester ⇌ carboxyacetyl-[acyl-carrier protein] + Glutaryl-[acp] methyl ester  (intracellular)
   Genes: BBR47_36230 or BBR47_43790

14. S-adenosyl-L-methionine:malonyl-CoA O-methyltransferase (MNXR61181_i), EC 2.1.1.197
   H(+) + S-adenosyl-L-homocysteine + Malonyl-[acp] methyl ester ⇌ S-adenosyl-L-methionine + carboxyacetyl-[acyl-carrier protein]  (intracellular)
   Genes: BBR47_54590

15. dethiobiotin:sulfur sulfurtransferase (MNXR59220_i), EC 2.8.1.6
   2 H(+) + dethiobiotin(1-) + 2 S-adenosyl-L-methionine + 2 e(-) + a sulfur acceptor ⇌ biotin + 2 5'-deoxyadenosine + 2 L-methionine zwitterion  (intracellular)
   Genes: BBR47_54620

16. malonyl-[acyl-carrier protein]-methyl-ester:malonyl-[acyl-carrier protein] C-acyltransferase (MNXR61367_i), EC 2.3.1.179, 2.3.1.41
   CO(2) + holo-[acyl-carrier protein] + 3-Ketoglutaryl-[acp] methyl ester ⇌ carboxyacetyl-[acyl-carrier protein] + Malonyl-[acp] methyl ester  (intracellular)
   Genes: BBR47_36230 or BBR47_43790

17. 3-hydroxypimeloyl-[acp]-methyl-ester:NADP+ oxidoreductase (MNXR61372_i), EC 1.1.1.100
   H(+) + NADPH + 3-Ketopimeloyl-[acp] methyl ester ⇌ NADP(+) + 3-Hydroxypimeloyl-[acp] methyl ester  (intracellular)
   Genes: BBR47_11710 or BBR47_15800 or BBR47_22080 or BBR47_25270 or BBR47_27240 or BBR47_30550 or BBR47_34040 or BBR47_36250 or BBR47_56470

18. 3-hydroxypimeloyl-[acp]-methyl-ester hydro-lyase (MNXR61373_i), EC 4.2.1.59
   H2O + Enoylpimeloyl-[acp] methyl ester ⇌ 3-Hydroxypimeloyl-[acp] methyl ester  (intracellular)
   Genes: BBR47_54220

Genes: BBR47_25010, BBR47_54620, BBR47_54630, MetaCyc_GHYS_5636_MONOMER, BBR47_54640, MetaCyc_GHYS_5637_MONOMER, BBR47_54610, MetaCyc_GHYS_5634_MONOMER, BBR47_54600, BBR47_54590, BBR47_11710, BBR47_15800, BBR47_22080, BBR47_25270, BBR47_27240, BBR47_30550, BBR47_34040, BBR47_36250, BBR47_56470, BBR47_54220, BBR47_40230, BBR47_36230, BBR47_43790